Path2Models BMID000000141839: Sphingolipid metabolism
Organism: Escherichia coli O6:K15:H31 (strain 536 / UPEC)
4 reactions and 3 genes.
The model assigns no subsystems; reactions are grouped by the KEGG pathway of their KEGG reaction, so a group may be only a fragment of its pathway. Arrows are two-way because the pipeline did not curate directions.

1. Digalactosylceramide galactohydrolase (MNXR54757_i), EC 3.2.1.22
   H2O + lactosyl-N-acylsphingosine ⇌ D-galactosyl-N-acylsphingosine + D-galactopyranose  (intracellular)
   Genes: ECP_4362
   KEGG R04019, R06094

2. Sulfatide sulfohydrolase (MNXR6417_i), EC 3.1.6.1, 3.1.6.8
   2 H(+) + D-galactosyl-N-acylsphingosine + sulfate ⇌ galactosylceramide sulfate + H2O  (intracellular)
   Genes: ECP_3993
   KEGG R04856, R06280

3. R06099 (MNXR59478_i), EC 3.2.1.23
   H2O + lactosyl-N-acylsphingosine ⇌ beta-D-glucosyl-(1<->1)-ceramide + D-galactopyranose  (intracellular)
   Genes: ECP_0417
   KEGG R03355, R06099

4. UDP-galactose:beta-D-glucosyl-(1<->1)-ceramide beta-1,4-galactosyltransferase (MNXR57570_i), EC 2.4.1.274, 2.4.1.275
   H(+) + UDP + lactosyl-N-acylsphingosine ⇌ beta-D-glucosyl-(1<->1)-ceramide + UDP-alpha-D-galactose  (intracellular)
   Genes: ECP_0417
   KEGG R03354, R06276

Genes: ECP_4362, ECP_0417, ECP_3993